filtered-Reactions.tbl (DriesClose/Validation-PaRMMoSaHN): L-aspartate degradation I
Organism: an organism or community that the file does not name
7 reactions and 3 genes.

1. L-Aspartate:2-oxoglutarate aminotransferase, EC 2.6.1.1
   2-Oxoglutarate + L-Aspartate <-> L-Glutamate + Oxaloacetate  (cytosol)
   Genes: MAHDIM_00625 or MAHDIM_01400 or MAHDIM_10410
   KEGG R00355; MetaNetX MNXR96079

2. L-Phenylalanine:2-oxoglutarate aminotransferase, EC 2.6.1.1, 2.6.1.57, 2.6.1.27
   2-Oxoglutarate + L-Phenylalanine <-> L-Glutamate + Phenylpyruvate  (cytosol)
   Genes: MAHDIM_00625 or MAHDIM_01400 or MAHDIM_10410
   MetaNetX MNXR102631

3. L-Tyrosine:2-oxoglutarate aminotransferase, EC 2.6.1.1
   2-Oxoglutarate + L-Tyrosine <-> L-Glutamate + p-hydroxyphenylpyruvate  (cytosol)
   Genes: MAHDIM_00625 or MAHDIM_01400 or MAHDIM_10410
   KEGG R00734; MetaNetX MNXR105000

4. L-Cysteine:2-oxoglutarate aminotransferase, EC 2.6.1.1
   2-Oxoglutarate + L-Cysteine <-> L-Glutamate + Mercaptopyruvate  (cytosol)
   Genes: MAHDIM_00625 or MAHDIM_01400 or MAHDIM_10410
   KEGG R00895, R00896; MetaNetX MNXR96990

5. L-Cysteate:2-oxoglutarate aminotransferase, EC 2.6.1.1
   2-Oxoglutarate + L-Cysteate <-> L-Glutamate + 3-Sulfopyruvate  (cytosol)
   Genes: MAHDIM_00625 or MAHDIM_01400 or MAHDIM_10410
   KEGG R02433; MetaNetX MNXR95161

6. 3-Sulfino-L-alanine:2-oxoglutarate aminotransferase, EC 2.6.1.1
   2-Oxoglutarate + 3-Sulfinoalanine <-> L-Glutamate + 3-Sulfinopyruvate  (cytosol)
   Genes: MAHDIM_00625 or MAHDIM_01400 or MAHDIM_10410
   KEGG R02619; MetaNetX MNXR107620

7. L-erythro-4-Hydroxyglutamate:2-oxoglutarate aminotransferase, EC 2.6.1.1
   2-Oxoglutarate + (2S,4R)-2-amino-4-hydroxypentanedioate <-> L-Glutamate + (2R)-2-hydroxy-4-oxopentanedioate  (cytosol)
   Genes: MAHDIM_00625 or MAHDIM_01400 or MAHDIM_10410